Lactobacillus ingluviei str. Autruche 4 (Tjmoutinho/Lactobacillus): Peptidoglycan biosynthesis
Organism: Limosilactobacillus ingluviei str. Autruche 4
7 reactions and 4 genes.
The model file names no subsystems; reactions are grouped by the subsystem or pathway that their identifiers have in BiGG, VMH, KEGG or MetaCyc, so a group may be only a fragment of its pathway.

1. UDP-N-acetylmuramoyl-L-alanyl-D-glutamate:L-lysine gamma-ligase (ADP-forming), EC 6.3.2.7
   ATP + L-Lysine + UDP-N-acetylmuramoyl-L-alanyl-D-glutamate <-> ADP + Phosphate + H+ + UDP-N-acetylmuramoyl-L-alanyl-D-glutamyl-L-lysine  (cytosol)
   Genes: 1203076_._3_._peg_._581

2. Undecaprenyl-diphosphate phosphohydrolase, EC 3.6.1.27
   H2O + Bactoprenyl diphosphate -> Phosphate + 2 H+ + Undecaprenylphosphate  (cytosol)

3. UDPMurAc(oyl-L-Ala-D-gamma-Glu-L-Lys-D-Ala-D-Ala):undecaprenyl-phosphate phospho-N-acetylmuramoyl-pentapeptide-transferase, EC 2.7.8.13
   Undecaprenylphosphate + UDPMurAc(oyl-L-Ala-D-gamma-Glu-L-Lys-D-Ala-D-Ala) <-> UMP + MurAc(oyl-L-Ala-D-gamma-Glu-L-Lys-D-Ala-D-Ala)-diphospho- undecaprenol  (cytosol)
   Genes: 1203076_._3_._peg_._19

4. UDP-N-acetylmuramoyl-L-alanyl-gamma-D-glutamyl-meso-2,6-diaminopimeloyl-D-alanyl-D-alanine:undecaprenyl-phosphate phospho-N-acetylmuramoyl-pentapeptide-transferase, EC 2.7.8.13
   Undecaprenylphosphate + UDP-N-acetylmuramoyl-L-alanyl-D-glutamyl-6-carboxy-L-lysyl-D-alanyl- D-alanine <-> UMP + Undecaprenyl-diphospho-N-acetylmuramoyl-L-alanyl-D-glutamyl-meso-2-6-diaminopimeloyl-D-alanyl-D-alanine  (cytosol)
   Genes: 1203076_._3_._peg_._19

5. UDP-N-acetyl-D-glucosamine:undecaprenyl-diphospho-N-acetylmuramoyl-L-alanyl-gamma-D-glutamyl-meso-2,6-diaminopimeloyl-D-alanyl-D-alanine 4-beta-N-acetylglucosaminlytransferase, EC 2.4.1.227
   UDP-N-acetylglucosamine + Undecaprenyl-diphospho-N-acetylmuramoyl-L-alanyl-D-glutamyl-meso-2-6-diaminopimeloyl-D-alanyl-D-alanine <-> UDP + Undecaprenyl-diphospho-N-acetylmuramoyl--N-acetylglucosamine-L-ala-D-glu-meso-2-6-diaminopimeloyl-D-ala-D-ala  (cytosol)
   Genes: 1203076_._3_._peg_._21

6. UDP-N-acetyl-D-glucosamine:N-acetyl-alpha-D-muramyl(oyl-L-Ala-gamma-D-Glu-L-Lys-D-Ala-D-Ala)-diphosphoundecaprenol 4-beta-N-acetylglucosaminlytransferase, EC 2.4.1.227
   UDP-N-acetylglucosamine + MurAc(oyl-L-Ala-D-gamma-Glu-L-Lys-D-Ala-D-Ala)-diphospho- undecaprenol <-> UDP + Undecaprenyl-diphospho-N-acetylmuramoyl-(N-acetylglucosamine)-L-alanyl-gamma-D-glutamyl-L-lysyl-D-alanyl-D-alanine  (cytosol)
   Genes: 1203076_._3_._peg_._21

7. Undecaprenyl-diphospho-N-acetylmuramoyl-(N-acetylglucosamine)-L-alanyl-gamma-D-glutamyl-L-lysyl-D-alanyl-D-alanine:ammonia ligase (ADP-forming), EC 6.3.5.-
   ATP + NH3 + Undecaprenyl-diphospho-N-acetylmuramoyl-(N-acetylglucosamine)-L-alanyl-gamma-D-glutamyl-L-lysyl-D-alanyl-D-alanine -> ADP + Phosphate + H+ + Undecaprenyl-diphospho-N-acetylmuramoyl-(N-acetylglucosamine)-L-alanyl-D-isoglutaminyl-L-lysyl-D-alanyl-D-alanine  (cytosol)
   Genes: 1203076_._3_._peg_._574